Butirosin and neomycin biosynthesis in Ralstonia solanacearum (strain Po82)
Subsystem of Path2Models BMID000000142090, a genome-scale metabolic model of Ralstonia solanacearum (strain Po82). It holds 3 reactions and 2 genes.
The model assigns no subsystems; reactions are grouped by the KEGG pathway of their KEGG reaction, so a group may be only a fragment of its pathway. Arrows are two-way because the pipeline did not curate directions.

1. ATP:D-glucose 6-phosphotransferase, EC 2.7.1.1, 2.7.1.2
   H(+) + beta-D-glucose 6-phosphate(2-) + ADP <=> ATP + D-glucopyranose  (intracellular)
   Genes: RSPO_m01544

2. FMNH2:NADP+ oxidoreductase, EC 1.5.1.-, 1.5.1.29, 1.5.1.38, 1.5.1.39
   2 H(+) + flavin mononucleotide + NADPH <=> FMNH2 + NADP(+)  (intracellular)
   Genes: RSPO_c02019

3. FMNH2:NAD+ oxidoreductase, EC 1.5.1.-, 1.5.1.29, 1.5.1.39, 1.5.1.41, 1.5.1.42
   2 H(+) + NADH(2-) + flavin mononucleotide <=> FMNH2 + NAD(+)  (intracellular)
   Genes: RSPO_c02019